One subsystem of AGORA2 Enterococcus casseliflavus EC30, a genome-scale metabolic model of Enterococcus casseliflavus EC30, version 2.01: 51 reactions and 18 genes.

- N-Acetyl-beta-D-mannosaminyl-1,4-N-acetyl-D- glucosaminyldiphosphoundecaprenol + 45 CDPglycerol <-> 45 CMP + 45 H+ + Prenol-45n teichoic acid in the cytosol. CDP-glycerol polyglycerophosphate glycerophosphotransferase, no gene assigned. MetaNetX MNXR28650.
- 45 D-alanine + 45 ATP + Prenol-45n teichoic acid -> 45 AMP + 45 H2O + 45 Diphosphate + Prenol-45n teichoic acid-alanine substituted in the cytosol. D-alanine-polyphosphoribitol ligase, no gene assigned. MetaNetX MNXR28649.
- Peptidoglycan polymer (n-1 subunits) + Prenol-45n teichoic acid-alanine substituted <-> glycerol teichoic acid (n=45), linked, D-ala substituted + Undecaprenyl phosphate in the cytosol. Teichoic acid D-alanine substituted export, encoded by unknown gene and EGAG_RS13540. MetaNetX MNXR28654.
- UDP-N-acetyl-alpha-D-glucosamine(2-) + Undecaprenyl phosphate -> UMP + Undecaprenyl diphospho N-acetyl-glucosamine in the cytosol. UDP-N-acetylglucosamine:undecaprenylphosphate N-acetylglucosamine -1-phosphate transferase (EC 2.7.8.33), encoded by EGAG_RS11780. MetaNetX MNXR81467.
- H2O + 30 UDP-N-acetyl-D-galactosamine(2-) + 30 UDPglucose <-> minor teichoic acid (acetylgalactosamine glucose phosphate, n=30) + 30 UDP + 30 UMP in the cytosol. Minor teichoic acid synthesis (n=30), no gene assigned. MetaNetX MNXR84311.
- UDP-N-acetylmuramoyl-L-alanyl-gamma-D-glutamyl-L-lysyl-D-alanyl-D-alanine + Undecaprenyl phosphate -> Undecaprenyl-diphospho-N-acetylmuramoyl-L-alanyl-gamma-D-glutamyl-L-lysyl-D-alanyl-D-alanine + UMP in the cytosol. phospho-N-acetylmuramoyl-pentapeptide-transferase (gamma-glutamate) (EC 2.7.8.13), encoded by EGAG_RS11635. MetaNetX MNXR55822.
- Undecaprenyl-diphospho-N-acetylmuramoyl-L-alanyl-gamma-D-glutamyl-L-lysyl-D-alanyl-D-alanine + UDP-N-acetyl-alpha-D-glucosamine(2-) -> H+ + Undecaprenyl-diphospho-N-acetylmuramoyl-(N-acetylglucosamine)-L-alanyl-gamma-D-glutamyl-L-lysyl-D-alanyl-D-alanine + UDP in the cytosol. UDP-N-acetylglucosamine-N-acetylmuramyl-(pentapeptide)pyrophosphoryl-undecaprenol N-acetylglucosamine transferase (EC 2.4.1.227), encoded by EGAG_RS11645. MetaNetX MNXR55984.
- ATP + Ammonium + Undecaprenyl-diphospho-N-acetylmuramoyl-(N-acetylglucosamine)-L-alanyl-gamma-D-glutamyl-L-lysyl-D-alanyl-D-alanine -> ADP + H+ + phosphate + Undecaprenyl-diphospho-N-acetylmuramoyl-(N-acetylglucosamine)-L-alanyl-D-isoglutaminyl-L-lysyl-D-alanyl-D-alanine in the cytosol. glutamine synthetase (uaaGgla) (EC 6.3.1.2), encoded by EGAG_RS00205. MetaNetX MNXR83020.
- Undecaprenyl phosphate + UDP-N-acetylmuramoyl-L-alanyl-D-glutamyl-meso-2,6-diaminopimeloyl-D-alanyl-D-alanine -> Undecaprenyl-diphospho-N-acetylmuramoyl-L-alanyl-D-glutamyl-meso-2,6-diaminopimeloyl-D-alanyl-D-alanine + UMP in the cytosol. phospho-N-acetylmuramoyl-pentapeptide-transferase (meso-2,6-diaminopimelate) (EC 2.7.8.13), encoded by EGAG_RS11635. MetaNetX MNXR4101.
- UDP-N-acetyl-alpha-D-glucosamine(2-) + Undecaprenyl-diphospho-N-acetylmuramoyl-L-alanyl-D-glutamyl-meso-2,6-diaminopimeloyl-D-alanyl-D-alanine -> H+ + Undecaprenyl-diphospho-N-acetylmuramoyl-(N-acetylglucosamine)-L-ala-D-glu-meso-2,6-diaminopimeloyl-D-ala-D-ala + UDP in the cytosol. UDP-N-acetylglucosamine-N-acetylmuramyl-(pentapeptide)pyrophosphoryl-undecaprenol N-acetylglucosamine transferase (EC 2.4.1.227), encoded by EGAG_RS11645. MetaNetX MNXR55985.
- ATP + Ammonium + Undecaprenyl-diphospho-N-acetylmuramoyl-(N-acetylglucosamine)-L-ala-D-glu-meso-2,6-diaminopimeloyl-D-ala-D-ala -> ADP + H+ + phosphate + Undecaprenyl-diphospho-N-acetylmuramoyl-(N-acetylglucosamine)-L-alanyl-D-glutaminyl-meso-2,6-diaminopimeloyl-D-alanyl-D-alanine in the cytosol. glutamine synthetase (uaagmda) (EC 6.3.1.2), encoded by EGAG_RS00205. MetaNetX MNXR83021.
- Peptidoglycan polymer (n-1 subunits) + H+ + Undecaprenyl-diphospho-N-acetylmuramoyl-(N-acetylglucosamine)-L-ala-D-glu-meso-2,6-diaminopimeloyl-D-ala-D-ala -> Peptidoglycan polymer (n subunits) + CO2 + Undecaprenyl diphosphate in the cytosol. Peptidoglycan subunit synthesis, encoded by EGAG_RS04985 or EGAG_RS08950 or EGAG_RS03300. MetaNetX MNXR67415.
- H2O + Undecaprenyl diphosphate -> H+ + phosphate + Undecaprenyl phosphate in the cytosol. undecaprenyl-diphosphatase (EC 3.6.1.27), encoded by EGAG_RS14520. MetaNetX MNXR55989.
- Peptidoglycan polymer (n-1 subunits) + Prenol-45n teichoic acid-glucose substituted <-> glycerol teichoic acid (n=45), linked, glucose substituted + Undecaprenyl phosphate in the cytosol. Teichoic acid glucose substituted export, encoded by EGAG_RS13540 and unknown gene. MetaNetX MNXR28653.
- Peptidoglycan polymer (n-1 subunits) + Prenol-45n teichoic acid <-> glycerol teichoic acid (n=45), linked, unsubstituted + Undecaprenyl phosphate in the cytosol. Teichoic acid unsubstituted export, encoded by EGAG_RS13540 and unknown gene. MetaNetX MNXR28652.
- Prenol-45n teichoic acid + 45 UDPglucose <-> 45 H+ + Prenol-45n teichoic acid-glucose substituted + 45 UDP in the cytosol. Polyglycerol-phosphate alpha-glucosyltransferase, no gene assigned. MetaNetX MNXR80491.
- Acetyl-CoA + D-Glucosamine 1-phosphate -> N-Acetyl-D-glucosamine 1-phosphate + CoA + H+ in the cytosol. glucosamine-1-phosphate N-acetyltransferase (EC 2.3.1.157), encoded by EGAG_RS14730 and EGAG_RS14730. MetaNetX MNXR2417.
- ATP + Ammonium + Undecaprenyl-diphospho-N-acetylmuramoyl-(N-acetylglucosamine)-L-alanyl-D-glutamyl-L-lysyl-D-alanyl-D-alanine -> ADP + H+ + phosphate + Undecaprenyl-diphospho-N-acetylmuramoyl-(N-acetylglucosamine)-L-alanyl-D-glutaminyl-L-lysyl-D-alanyl-D-alanine in the cytosol. glutamine synthetase (uaaAgld) (EC 6.3.1.2), encoded by EGAG_RS00205. MetaNetX MNXR83019.
- Glycerol 3-phosphate + fa6coa,Iso-C16:0 CoA Isohexadecanoyl-CoA <-> 1-hexadecanoyl-sn-glycerol 3-phosphate + CoA in the cytosol. Hexadecanoyl(palmitoyl)-glycerol-3-phosphate O-acyltransferase, encoded by EGAG_RS13270 and EGAG_RS07110. MetaNetX MNXR80496.
- 1,2-Diisoheptadecanoyl-sn-glycerol + UDPglucose <-> H+ + Monoglucosyl-1,2 diisoheptadecanoylglycerol + UDP in the cytosol. isoheptadecanoyl-UDP-glucosyltransferase (monoglucosyl), no gene assigned. MetaNetX MNXR80528.
- Monoglucosyl-1,2 diisoheptadecanoylglycerol + UDPglucose <-> Diglucosyl-1,2 diisoheptadecanoylglycerol + H+ + UDP in the cytosol. isoheptadecanoyl-UDP-glucosyltransferase (diglucosyl), no gene assigned. MetaNetX MNXR80519.
- 24 CDPglycerol + Diglucosyl-1,2 diisoheptadecanoylglycerol <-> 24 CMP + 24 H+ + Isoheptadecanoyllipoteichoic acid (n=24), linked, unsubstituted in the cytosol. isoheptadecanoyl-lipoteichoic acid synthesis (n=24), linked, unsubstituted (EC 2.7.8.12), no gene assigned. MetaNetX MNXR28749.
- Isoheptadecanoyllipoteichoic acid (n=24), linked, unsubstituted + 24 UDPglucose <-> 24 H+ + Isoheptadecanoyllipoteichoic acid (n=24), linked, glucose substituted + 24 UDP in the cytosol. Isoheptadecanoyl-lipoteichoic acid synthesis n=24 linked glucose substituted, no gene assigned. MetaNetX MNXR80537.
- 24 D-alanine + 24 ATP + Isoheptadecanoyllipoteichoic acid (n=24), linked, unsubstituted -> 24 AMP + 24 H2O + Isoheptadecanoyllipoteichoic acid (n=24), linked, D-alanine substituted + 24 Diphosphate in the cytosol. Isoheptadecanoyl-lipoteichoic acid synthesis n=24 unlinked D-alanine substituted, no gene assigned. MetaNetX MNXR28776.
- Isoheptadecanoyllipoteichoic acid (n=24), linked, unsubstituted + 24 UDP-N-acetyl-alpha-D-glucosamine(2-) <-> 24 H+ + Isoheptadecanoyllipoteichoic acid (n=24), linked, N-acetyl-D-glucosamine + 24 UDP in the cytosol. isoheptadecanoyl-lipoteichoic acid synthesis (n=24), linked, N-acetylglucosamine substituted (EC 2.7.8.-), encoded by EGAG_RS11780. MetaNetX MNXR67457.
- D-Glucosamine 1-phosphate <-> D-Glucosamine 6-phosphate in the cytosol. phosphoglucosamine mutase (EC 5.4.2.10), encoded by EGAG_RS04055. MetaNetX MNXR4183.
- Glycerol 3-phosphate + Stearoyl-CoA (n-C18:0CoA) -> 1-octadecanoyl-sn-glycerol 3-phosphate + CoA in the cytosol. Stearoyl-glycerol-3-phosphate O-acyltransferase, encoded by EGAG_RS13270 and EGAG_RS07110. MetaNetX MNXR92341.
- 1,2-Diacyl-sn-glycerol (dioctadecanoyl, n-C18:0) + UDPglucose -> H+ + Monoglucosyl-1,2 distearoylglycerol + UDP in the cytosol. Stearoyl-UDP-glucosyltransferase monoglucosyl, no gene assigned. MetaNetX MNXR94335.
- Monoglucosyl-1,2 distearoylglycerol + UDPglucose -> Diglucosyl-1,2 distearoylglycerol + H+ + UDP in the cytosol. Stearoyl-UDP-glucosyltransferase diglucosyl, no gene assigned. MetaNetX MNXR80518.
- 24 CDPglycerol + Diglucosyl-1,2 distearoylglycerol <-> 24 CMP + 24 H+ + Stearoyllipoteichoic acid (n=24), linked, unsubstituted in the cytosol. stearoyl-lipoteichoic acid synthesis (n=24), linked, unsubstituted (EC 2.7.8.12), no gene assigned. MetaNetX MNXR28748.
- Stearoyllipoteichoic acid (n=24), linked, unsubstituted + 24 UDPglucose <-> 24 H+ + Stearoyllipoteichoic acid (n=24), linked, glucose substituted + 24 UDP in the cytosol. Stearoyl-lipoteichoic acsd synthesis n=24 linked glucose substituted, no gene assigned. MetaNetX MNXR80536.
- 24 D-alanine + 24 ATP + Stearoyllipoteichoic acid (n=24), linked, unsubstituted -> 24 AMP + 24 H2O + 24 Diphosphate + Stearoyllipoteichoic acid (n=24), linked, D-alanine substituted in the cytosol. Stearoyl-lipoteichoic acid synthesis n=24 unlinked D-alanine substituted, no gene assigned. MetaNetX MNXR28775.
- Stearoyllipoteichoic acid (n=24), linked, unsubstituted + 24 UDP-N-acetyl-alpha-D-glucosamine(2-) <-> 24 H+ + Stearoyllipoteichoic acid (n=24), linked, N-acetyl-D-glucosamine + 24 UDP in the cytosol. stearoyl-lipoteichoic acid synthesis (n=24), linked, N-acetylglucosamine substituted (EC 2.7.8.-), encoded by EGAG_RS11780. MetaNetX MNXR67456.
- Glycerol 3-phosphate + Tetradecanoyl-CoA (n-C14:0CoA) <-> 1-tetradecanoyl-sn-glycerol 3-phosphate + CoA in the cytosol. Tetradecanoyl-CoA(myristoyl)-glycerol-3-phosphate O-acyltransferase, encoded by EGAG_RS13270 and EGAG_RS07110. MetaNetX MNXR28660.
- dTDP-4-dehydro-6-deoxy-alpha-D-glucose(2-) -> dTDP-4-dehydro-6-deoxy-L-mannose(2-) in the cytosol. DTDP-4-Dehydrorhamnose 3, 5-Epimerase (EC 5.1.3.13), encoded by EGAG_RS12955. MetaNetX MNXR74752.
- 24 CDPglycerol + Diglucosyl-1,2 dianteisoheptadecanoylglycerol <-> Anteisoheptadecanoyllipoteichoic acid (n=24), linked, unsubstituted + 24 CMP + 24 H+ in the cytosol. anteisoheptadecanoyl-lipoteichoic acid synthesis (n=24), linked, unsubstituted (EC 2.7.8.12), no gene assigned. MetaNetX MNXR28750.
- Anteisoheptadecanoyllipoteichoic acid (n=24), linked, unsubstituted + 24 UDPglucose <-> Anteisoheptadecanoyllipoteichoic acid (n=24), linked, glucose substituted + 24 H+ + 24 UDP in the cytosol. Anteisoheptadecanoyl-lipoteichoic acid synthesis n=24 linked glucose substituted, no gene assigned. MetaNetX MNXR80538.
- Anteisoheptadecanoyllipoteichoic acid (n=24), linked, unsubstituted + 24 D-alanine + 24 ATP -> Anteisoheptadecanoyllipoteichoic acid (n=24), linked, D-alanine substituted + 24 AMP + 24 H2O + 24 Diphosphate in the cytosol. Anteisoheptadecanoyl-lipoteichoic acid synthesis n=24 unlinked D-alanine substituted, no gene assigned. MetaNetX MNXR28777.
- Anteisoheptadecanoyllipoteichoic acid (n=24), linked, unsubstituted + 24 UDP-N-acetyl-alpha-D-glucosamine(2-) <-> Anteisoheptadecanoyllipoteichoic acid (n=24), linked, N-acetyl-D-glucosamine + 24 H+ + 24 UDP in the cytosol. anteisoheptadecanoyl-lipoteichoic acid synthesis (n=24), linked, N-acetylglucosamine substituted (EC 2.7.8.-), encoded by EGAG_RS11780. MetaNetX MNXR67458.
- Myristoyllipoteichoic acid (n=24), linked, unsubstituted + 24 UDP-N-acetyl-alpha-D-glucosamine(2-) <-> 24 H+ + Myristoyllipoteichoic acid (n=24), linked, N-acetyl-D-glucosamine + 24 UDP in the cytosol. myristoyl-lipoteichoic acid synthesis (n=24), linked, N-acetylglucosamine substituted (EC 2.7.8.-), encoded by EGAG_RS11780. MetaNetX MNXR67455.
- Palmitoyllipoteichoic acid (n=24), linked, unsubstituted + 24 UDP-N-acetyl-alpha-D-glucosamine(2-) <-> 24 H+ + Palmitoyllipoteichoic acid (n=24), linked, N-acetyl-D-glucosamine + 24 UDP in the cytosol. palmitoyl-lipoteichoic acid synthesis (n=24), linked, N-acetylglucosamine substituted (EC 2.7.8.-), encoded by EGAG_RS11780. MetaNetX MNXR67454.
- Anteisopentadecanoyllipoteichoic acid (n=24), linked, unsubstituted + 24 UDP-N-acetyl-alpha-D-glucosamine(2-) <-> Anteisopentadecanoyllipoteichoic acid (n=24), linked, N-acetyl-D-glucosamine + 24 H+ + 24 UDP in the cytosol. anteisopentadecanoyl-lipoteichoic acid synthesis (n=24), linked, N-acetylglucosamine substituted (EC 2.7.8.-), encoded by EGAG_RS11780. MetaNetX MNXR67461.
- Isotetradecanoyllipoteichoic acid (n=24), linked, unsubstituted + 24 UDP-N-acetyl-alpha-D-glucosamine(2-) <-> 24 H+ + Isotetradecanoyllipoteichoic acid (n=24), linked, N-acetyl-D-glucosamine + 24 UDP in the cytosol. isotetradecanoyl-lipoteichoic acid synthesis (n=24), linked, N-acetylglucosamine substituted (EC 2.7.8.-), encoded by EGAG_RS11780. MetaNetX MNXR67459.
- Isopentadecanoyllipoteichoic acid (n=24), linked, unsubstituted + 24 UDP-N-acetyl-alpha-D-glucosamine(2-) <-> 24 H+ + Isopentadecanoyllipoteichoic acid (n=24), linked, N-acetyl-D-glucosamine + 24 UDP in the cytosol. isopentadecanoyl-lipoteichoic acid synthesis (n=24), linked, N-acetylglucosamine substituted (EC 2.7.8.-), encoded by EGAG_RS11780. MetaNetX MNXR67460.
- Isohexadecanoyllipoteichoic acid (n=24), linked, unsubstituted + 24 UDP-N-acetyl-alpha-D-glucosamine(2-) <-> 24 H+ + Isohexadecanoyllipoteichoic acid (n=24), linked, N-acetyl-D-glucosamine + 24 UDP in the cytosol. isohexadecanoyl-lipoteichoic acid synthesis (n=24), linked, N-acetylglucosamine substituted (EC 2.7.8.-), encoded by EGAG_RS11780. MetaNetX MNXR67462.
- H+ + NADPH + UDP-N-acetyl-3-O-(1-carboxyvinyl)-D-glucosamine -> NADP+ + UDP-N-acetylmuramate in the cytosol. UDP-N-acetylenolpyruvoylglucosamine reductase (EC 1.1.1.158), encoded by EGAG_RS10950. MetaNetX MNXR55988.
- L-alanine + ATP + UDP-N-acetylmuramate -> ADP + H+ + phosphate + UDP-N-acetylmuramoyl-L-alanine in the cytosol. UDP-N-acetylmuramoyl-L-alanine synthetase (EC 6.3.2.8), encoded by EGAG_RS04240. MetaNetX MNXR55986.
- ATP + D-Glutamate + UDP-N-acetylmuramoyl-L-alanine -> ADP + H+ + phosphate + UDP-N-acetylmuramoyl-L-alanyl-D-glutamate in the cytosol. UDP-N-acetylmuramoyl-L-alanyl-D-glutamate synthetase (EC 6.3.2.9), encoded by EGAG_RS11640. MetaNetX MNXR5205.
- meso-2,6-Diaminoheptanedioate + ATP + UDP-N-acetylmuramoyl-L-alanyl-D-glutamate -> ADP + H+ + phosphate + UDP-N-acetylmuramoyl-L-alanyl-D-gamma-glutamyl-meso-2,6-diaminopimelate in the cytosol. UDP-N-acetylmuramoyl-L-alanyl-D-glutamyl-meso-2,6-diaminopimelate synthetase (EC 6.3.2.13), no gene assigned. MetaNetX MNXR5186.
- D-Alanyl-D-alanine + ATP + UDP-N-acetylmuramoyl-L-alanyl-D-gamma-glutamyl-meso-2,6-diaminopimelate -> ADP + H+ + phosphate + UDP-N-acetylmuramoyl-L-alanyl-D-glutamyl-meso-2,6-diaminopimeloyl-D-alanyl-D-alanine in the cytosol. UDP-N-acetylmuramoyl-L-alanyl-D-glutamyl-meso-2,6-diaminopimeloyl-D-alanyl-D-alanine synthetase (EC 6.3.2.15), no gene assigned. MetaNetX MNXR5251.
- Farnesyl diphosphate + 8 Isopentenyl diphosphate -> 8 Diphosphate + Undecaprenyl diphosphate in the cytosol. Undecaprenyl diphosphate synthase (EC 2.5.1.31), encoded by EGAG_RS12750. MetaNetX MNXR55990.

Genes: EGAG_RS11780, EGAG_RS14730, EGAG_RS00205, EGAG_RS13270, EGAG_RS07110, EGAG_RS11635, EGAG_RS04985, EGAG_RS08950, EGAG_RS03300, EGAG_RS04055, EGAG_RS12955, EGAG_RS13540, EGAG_RS11645, EGAG_RS11640, EGAG_RS04240, EGAG_RS10950, EGAG_RS14520, EGAG_RS12750

Subsystem: Cell wall biosynthesis